Pyrimidine catabolism in Streptococcus pneumoniae 357
Subsystem of AGORA2 Streptococcus pneumoniae 357, a genome-scale metabolic model of Streptococcus pneumoniae 357, version 2.01. It holds 5 reactions and 5 genes.

1. DCMP Deaminase, EC 3.5.4.12
   dCMP + H2O + H+ <=> dUMP + Ammonium  (cytosol)
   Genes: C944_RS20705

2. NAD dependent dihydoorotic acid dehydrogenase
   (S)-dihydroorotate + NAD+ => H+ + NADH + Orotate  (cytosol)
   Genes: 1238422.3.935_11.peg

3. DUTP Diphosphatase, EC 3.6.1.-, 3.6.1.23, 3.6.1.9
   dUTP + H2O => dUMP + H+ + Diphosphate  (cytosol)
   Genes: C944_RS22635

4. Pyrimidine-Nucleoside Phosphorylase (Uracil), EC 2.4.2.2, 2.4.2.3
   phosphate + Uridine <=> alpha-D-Ribose 1-phosphate + uracil  (cytosol)
   Genes: C944_RS21110 or C944_RS18760

5. pyrimidine nucleoside phosphorylase cytosine, EC 2.4.2.2
   cytosine + alpha-D-Ribose 1-phosphate <=> Cytidine + phosphate  (cytosol)
   Genes: C944_RS21110

Genes: C944_RS20705, 1238422.3.935_11.peg, C944_RS22635, C944_RS21110, C944_RS18760